Organism: Saccharomyces cerevisiae S288C
Source: YMDB

Proteins
Diacylglycerol O-acyltransferase 1 (DGA1, YOR245C, Q08650); Probable 1-acyl-sn-glycerol-3-phosphate acyltransferase (SLC1, YDL052C, P33333); Glycerol-3-phosphate O-acyltransferase 1 (GPT1, YBL011W, P32784); Glycerol-3-phosphate O-acyltransferase 2 (GPT2, YKR067W, P36148); Lysophospholipid acyltransferase (ALE1, YOR175C, Q08548); CTP-dependent diacylglycerol kinase 1 (DGK1, YOR311C, Q12382); Sterol esterase TGL1 (TGL1, YKL140W, P34163); Lipase 2 (TGL2, YDR058C, P54857); Lipase 3 (TGL3, YMR313C, P40308); Lipase 5 (TGL5, YOR081C, Q12043); Lipase 4 (TGL4, YKR089C, P36165); Monoglyceride lipase (YJU3, YKL094W, P28321); Phosphatidic acid phosphohydrolase 1 (PAH1, YMR165C, P32567); Lysophosphatidic acid:oleoyl-CoA acyltransferase 1 (LOA1, YPR139C, Q06508)

Metabolites
Coenzyme A; CDP; Palmitic acid; Glycerol 3-phosphate; Cytidine triphosphate; Glycerol; cerotic acid; hydron; water; phosphate; PA(16:0/16:1(9Z)); DG(10:0/22:0/0:0); LPA(10:0/0:0); MG(10:0/0:0/0:0); PA(10:0/10:0); TG(10:0/10:0/22:0)

Reactions of these enzymes among the pathway's metabolites
1. DG(10:0/22:0/0:0) + Cytidine triphosphate => PA(10:0/10:0) + Hydrogen Ion + CDP; enzyme: CTP-dependent diacylglycerol kinase 1 (DGK1)
2. PA(10:0/10:0) + Water => DG(10:0/22:0/0:0) + Phosphate; enzyme: Phosphatidic acid phosphohydrolase 1 (PAH1)
3. DG(10:0/22:0/0:0) + water => hydron + Palmitic acid + MG(10:0/0:0/0:0); enzyme: Lipase 3 (TGL3)
4. MG(10:0/0:0/0:0) + water => Palmitic acid + hydron + Glycerol; enzyme: Monoglyceride lipase (YJU3)

Pathway: Triacylglycerol metabolism TG(10:0/10:0/22:0) (PW007608)